A KEGG organism pathway
Organism: Escherichia coli K-12 MDS42 (Prokaryotes > Bacteria > Enterobacteria > Escherichia)
Genes are placed on KEGG's reference pathway by orthology. The organism may not use every step.

Reaction sequence 1
1) 5-Phospho-alpha-D-ribose 1-diphosphate <=> 1-(5-Phospho-D-ribosyl)-ATP. 1-(5-Phospho-D-ribosyl)-ATP + Diphosphate <=> ATP + 5-Phospho-alpha-D-ribose 1-diphosphate (R01071, EC 2.4.2.17). Catalysed by ATP phosphoribosyltransferase: hisG (ECMDS42_1633).
2) 1-(5-Phospho-D-ribosyl)-ATP => Phosphoribosyl-AMP. 1-(5-Phospho-D-ribosyl)-ATP + H2O <=> Phosphoribosyl-AMP + Diphosphate (R04035, EC 3.6.1.31). Catalysed by phosphoribosyl-AMP cyclohydrolase / phosphoribosyl-ATP pyrophosphohydrolase: hisI (ECMDS42_1640).
3) Phosphoribosyl-AMP => 5-(5-Phospho-D-ribosylaminoformimino)-1-(5-phosphoribosyl)-imidazole-4-carboxamide. Phosphoribosyl-AMP + H2O <=> 5-(5-Phospho-D-ribosylaminoformimino)-1-(5-phosphoribosyl)-imidazole-4-carboxamide (R04037, EC 3.5.4.19). Catalysed by phosphoribosyl-AMP cyclohydrolase / phosphoribosyl-ATP pyrophosphohydrolase: hisI.
4) 5-(5-Phospho-D-ribosylaminoformimino)-1-(5-phosphoribosyl)-imidazole-4-carboxamide <=> N-(5'-Phospho-D-1'-ribulosylformimino)-5-amino-1-(5''-phospho-D-ribosyl)-4-imidazolecarboxamide (R04640, EC 5.3.1.16). Catalysed by phosphoribosylformimino-5-aminoimidazole carboxamide ribotide isomerase: hisA (ECMDS42_1638).
5) N-(5'-Phospho-D-1'-ribulosylformimino)-5-amino-1-(5''-phospho-D-ribosyl)-4-imidazolecarboxamide => D-erythro-1-(Imidazol-4-yl)glycerol 3-phosphate. N-(5'-Phospho-D-1'-ribulosylformimino)-5-amino-1-(5''-phospho-D-ribosyl)-4-imidazolecarboxamide + L-Glutamine <=> D-erythro-1-(Imidazol-4-yl)glycerol 3-phosphate + 1-(5'-Phosphoribosyl)-5-amino-4-imidazolecarboxamide + L-Glutamate (R04558, EC 4.3.2.10). Catalysed by imidazole glycerol-phosphate synthase subunit HisF: hisF (ECMDS42_1639); imidazole glycerol-phosphate synthase subunit HisH: hisH (ECMDS42_1637).
6) D-erythro-1-(Imidazol-4-yl)glycerol 3-phosphate => 3-(Imidazol-4-yl)-2-oxopropyl phosphate. D-erythro-1-(Imidazol-4-yl)glycerol 3-phosphate <=> 3-(Imidazol-4-yl)-2-oxopropyl phosphate + H2O (R03457, EC 4.2.1.19). Catalysed by imidazoleglycerol-phosphate dehydratase / histidinol-phosphatase: hisB (ECMDS42_1636).
7) 3-(Imidazol-4-yl)-2-oxopropyl phosphate <=> L-Histidinol phosphate. L-Histidinol phosphate + 2-Oxoglutarate <=> 3-(Imidazol-4-yl)-2-oxopropyl phosphate + L-Glutamate (R03243, EC 2.6.1.9). Catalysed by histidinol-phosphate aminotransferase: hisC (ECMDS42_1635).
8) L-Histidinol phosphate => L-Histidinol. L-Histidinol phosphate + H2O <=> L-Histidinol + Orthophosphate (R03013, EC 3.1.3.15). Catalysed by imidazoleglycerol-phosphate dehydratase / histidinol-phosphatase: hisB.
9) L-Histidinol => L-Histidinal. L-Histidinol + NAD+ <=> L-Histidinal + NADH + H+ (R03012, EC 1.1.1.23). Catalysed by histidinol dehydrogenase: hisD (ECMDS42_1634).
10) L-Histidinal => L-Histidine. L-Histidinal + H2O + NAD+ <=> L-Histidine + NADH + H+ (R01163, EC 1.1.1.23). Catalysed by histidinol dehydrogenase: hisD.

Further reactions
* L-Glutamate + L-Cysteine => gamma-L-Glutamyl-L-cysteine. ATP + L-Glutamate + L-Cysteine <=> ADP + Orthophosphate + gamma-L-Glutamyl-L-cysteine (R00894, EC 6.3.2.2). Catalysed by glutamate---cysteine ligase: gshA (ECMDS42_2193).

Name of this pathway: Histidine metabolism - Escherichia coli K-12 MDS42
KEGG pathway ecok00340
Class: Metabolism > Amino acid metabolism

Modules complete in this genome
* Histidine biosynthesis, PRPP => histidine (M00026)
